One subsystem of AGORA2 Salmonella enterica subsp enterica serovar Newport str SL317, a genome-scale metabolic model of Salmonella enterica subsp enterica serovar Newport str SL317, version 2.01: 4 reactions and 9 genes.

1. geranyl-diphosphate diphosphate-lyase [(3R)-linalool-forming]
   Geranyl diphosphate + Water <=> (3R)-Linalool + Diphosphate  (cytosol)
   Genes: SNSL317_RS27795 or WP_000424187.1

2. geranial:NAD+ oxidoreductase
   Water + Nicotinamide adenine dinucleotide + trans-Citral <=> Geranic acid + 2 proton + Nicotinamide adenine dinucleotide - reduced  (cytosol)
   Genes: WP_001289138.1 or WP_000799940.1 or SNSL317_RS18845

3. 3-hydroxy-5-methylhex-4-enoyl-CoA:NAD+ oxidoreductase
   3-Hydroxy-5-methylhex-4-enoyl-CoA + Nicotinamide adenine dinucleotide <=> 5-Methyl-3-oxo-4-hexenoyl-CoA + proton + Nicotinamide adenine dinucleotide - reduced  (cytosol)
   Genes: SNSL317_RS28070 or SNSL317_RS21595

4. 3-hydroxy-3-(4-methylpent-3-en-1-yl)glutaryl-CoA acetate-lyase
   3-Hydroxy-3-(4-methylpent-3-en-1-yl)glutaryl-CoA <=> 7-Methyl-3-oxo-6-octenoyl-CoA + Acetate  (cytosol)
   Genes: WP_001029665.1 or SNSL317_RS12010

Genes: SNSL317_RS27795, WP_000424187.1, WP_001289138.1, WP_000799940.1, SNSL317_RS18845, SNSL317_RS28070, SNSL317_RS21595, WP_001029665.1, SNSL317_RS12010

Subsystem: Geraniol degradation